v4.1.2 (Halion1/dFBA-Y.lipo): Reactions with no subsystem (part 3 of 4)
Organism: Yarrowia lipolytica
668 reactions and 183 genes.

313. D-arabinose 1-dehydrogenase (NADP), EC 1.1.1.117
   D-arabinose + NADP(+) => D-arabinono-1,4-lactone + H+ + NADPH  (cytoplasm)
   Genes: YALI0A15906g or YALI0B07117g or YALI0B21780g or YALI0C09119g or YALI0C13508g or YALI0D04092g or YALI0E18348g or YALI0F06974g

314. D-erythrose 4-phosphate transport
   D-erythrose 4-phosphate [cytoplasm] <=> D-erythrose 4-phosphate [mitochondrion]
   Note: Modeling reaction required for intercellular transport, gene unknown

315. D-sorbitol transport
   D-glucitol [extracellular] <=> D-glucitol [cytoplasm]
   Note: Modeling reaction required for intercellular transport, gene unknown

316. D-xylose transport
   D-xylose [extracellular] <=> D-xylose [cytoplasm]
   Note: Modeling reaction required for intercellular transport, gene unknown

317. deamino-NAD+ diffusion
   deamido-NAD(+) [cytoplasm] <=> deamido-NAD(+) [nucleus]
   Note: Modeling reaction required for intercellular transport, gene unknown

318. deoxycytidine transport
   deoxycytidine [extracellular] => deoxycytidine [cytoplasm]
   Note: Modeling reaction required for intercellular transport, gene unknown

319. deoxyuridine transport
   2'-deoxyuridine [extracellular] => 2'-deoxyuridine [cytoplasm]
   Note: Modeling reaction required for intercellular transport, gene unknown

320. dGDP transport
   dGDP [cytoplasm] <=> dGDP [nucleus]
   Note: Modeling reaction required for intercellular transport, gene unknown

321. dihydrofolate transport
   dihydrofolic acid [cytoplasm] <=> dihydrofolic acid [mitochondrion]
   Note: Modeling reaction required for intercellular transport, gene unknown

322. dihydropteroate transport
   7,8-dihydropteroate [cytoplasm] <=> 7,8-dihydropteroate [mitochondrion]
   Note: Modeling reaction required for intercellular transport, gene unknown

323. dihydroxyacetone phosphate transport
   dihydroxyacetone phosphate [mitochondrion] <=> dihydroxyacetone phosphate [cytoplasm]
   Evidence: PMID 22672422
   Note: Modeling reaction required for intercellular transport, gene unknown

324. dihydroxyacetone phosphate transport, cytoplasm-ER membrane
   dihydroxyacetone phosphate [cytoplasm] <=> dihydroxyacetone phosphate [endoplasmic reticulum membrane]
   Note: Modeling reaction required for intercellular transport, gene unknown

325. dihydroxyacetone phosphate transport, cytoplasm-lipid particle
   dihydroxyacetone phosphate [cytoplasm] <=> dihydroxyacetone phosphate [lipid particle]
   Note: Modeling reaction required for intercellular transport, gene unknown

326. diphosphate transport
   diphosphate [cytoplasm] <=> diphosphate [peroxisome]
   Note: Modeling reaction required for intercellular transport, gene unknown

327. dolichol phosphate transport
   dolichyl phosphate [cytoplasm] <=> dolichyl phosphate [endoplasmic reticulum]
   Note: Modeling reaction required for intercellular transport, gene unknown

328. dUDP diffusion
   dUDP [cytoplasm] <=> dUDP [nucleus]
   Note: Modeling reaction required for intercellular transport, gene unknown

329. dUMP transport
   dUMP [cytoplasm] <=> dUMP [nucleus]
   Note: Modeling reaction required for intercellular transport, gene unknown

330. farnesyl diphosphate transport
   farnesyl diphosphate [cytoplasm] <=> farnesyl diphosphate [mitochondrion]
   Note: Modeling reaction required for intercellular transport, gene unknown

331. myristate (n-C14:0) transport
   myristate [extracellular] <=> myristate [cytoplasm]
   Note: Modeling reaction required for intercellular transport, gene unknown

332. fatty acid transport
   myristate [cytoplasm] <=> myristate [peroxisome]
   Note: Modeling reaction required for intercellular transport, gene unknown

333. myristate transport, cytoplasm-ER membrane
   myristate [cytoplasm] <=> myristate [endoplasmic reticulum membrane]
   Note: Modeling reaction required for intercellular transport, gene unknown

334. myristate transport, ER membrane-lipid particle
   myristate [endoplasmic reticulum membrane] <=> myristate [lipid particle]
   Note: Modeling reaction required for intercellular transport, gene unknown

335. formate transport
   formate [mitochondrion] => formate [cytoplasm]
   Note: Modeling reaction required for intercellular transport, gene unknown

336. formate transport
   formate [extracellular] <=> formate [cytoplasm]
   Note: Modeling reaction required for intercellular transport, gene unknown

337. fumarate(2-) exchange
   fumarate =>  (extracellular)
   Genes: YALI0E32901g or YALI0C15488g
   Note: Modeling reaction

338. GDP transport
   GDP [Golgi] <=> GDP [cytoplasm]
   Note: Modeling reaction required for intercellular transport, gene unknown

339. GDP transport
   GDP [cytoplasm] <=> GDP [nucleus]
   Note: Modeling reaction required for intercellular transport, gene unknown

340. glucose transport, vacuolar
   D-glucose [cytoplasm] <=> D-glucose [vacuole]
   Note: Modeling reaction required for intercellular transport, gene unknown

341. glycerol-3-phosphate shuttle
   glycerol 3-phosphate [cytoplasm] <=> glycerol 3-phosphate [mitochondrion]
   Evidence: PMID 22672422
   Note: Modeling reaction required for intercellular transport, gene unknown

342. glycerol 3-phosphate transport, mitochondrion-mitochondrial membrane
   glycerol 3-phosphate [mitochondrion] <=> glycerol 3-phosphate [mitochondrial membrane]
   Note: Modeling reaction required for intercellular transport, gene unknown

343. glycoaldehyde transport
   glycolaldehyde [extracellular] <=> glycolaldehyde [cytoplasm]
   Note: Modeling reaction required for intercellular transport, gene unknown

344. glycoaldehyde transport
   glycolaldehyde [cytoplasm] <=> glycolaldehyde [mitochondrion]
   Note: Modeling reaction required for intercellular transport, gene unknown

345. glyoxylate transport
   glyoxylate [cytoplasm] <=> glyoxylate [extracellular]
   Note: Modeling reaction required for intercellular transport, gene unknown

346. glyoxylate transport
   glyoxylate [cytoplasm] <=> glyoxylate [peroxisome]
   Note: Modeling reaction required for intercellular transport, gene unknown

347. guanosine transport
   guanosine [extracellular] => guanosine [cytoplasm]
   Note: Modeling reaction required for intercellular transport, gene unknown

348. H+ diffusion
   H+ [extracellular] => H+ [cytoplasm]
   Note: Modeling reaction required for intercellular transport, gene unknown

349. H+ diffusion
   H+ [cytoplasm] <=> H+ [endoplasmic reticulum]
   Note: Modeling reaction required for intercellular transport, gene unknown

350. H+ diffusion
   H+ [cytoplasm] <=> H+ [Golgi]
   Note: Modeling reaction required for intercellular transport, gene unknown

351. H+ diffusion
   H+ [cytoplasm] <=> H+ [lipid particle]
   Note: Modeling reaction required for intercellular transport, gene unknown

352. H+ diffusion
   H+ [cytoplasm] <=> H+ [nucleus]
   Note: Modeling reaction required for intercellular transport, gene unknown

353. H+ diffusion
   H+ [cytoplasm] <=> H+ [peroxisome]
   Note: Modeling reaction required for intercellular transport, gene unknown

354. H+ diffusion
   H+ [cytoplasm] <=> H+ [vacuole]
   Note: Modeling reaction required for intercellular transport, gene unknown

355. hexadecanoate (n-C16:0) transport
   palmitate [extracellular] <=> palmitate [cytoplasm]
   Note: Modeling reaction required for intercellular transport, gene unknown

356. fatty acid transport
   palmitate [cytoplasm] <=> palmitate [peroxisome]
   Note: Modeling reaction required for intercellular transport, gene unknown

357. palmitate transport, cytoplasm-ER membrane
   palmitate [cytoplasm] <=> palmitate [endoplasmic reticulum membrane]
   Note: Modeling reaction required for intercellular transport, gene unknown

358. hexadecanoate (n-C16:0) transport, cytoplasm-lipid particle
   palmitate [cytoplasm] <=> palmitate [lipid particle]
   Note: Modeling reaction required for intercellular transport, gene unknown

359. palmitate transport, cell envelope-cytoplasm
   palmitate [cell envelope] <=> palmitate [cytoplasm]
   Note: Modeling reaction required for intercellular transport, gene unknown

360. palmitate transport, mitochondrial membrane-cytoplasm
   palmitate [mitochondrial membrane] <=> palmitate [cytoplasm]
   Note: Modeling reaction required for intercellular transport, gene unknown

361. hexadecenoate (n-C16:1) transport
   palmitoleate [extracellular] <=> palmitoleate [cytoplasm]
   Note: Modeling reaction required for intercellular transport, gene unknown

362. fatty acid transport
   palmitoleate [cytoplasm] <=> palmitoleate [peroxisome]
   Note: Modeling reaction required for intercellular transport, gene unknown

363. palmitoleate transport, cytoplasm-ER membrane
   palmitoleate [cytoplasm] <=> palmitoleate [endoplasmic reticulum membrane]
   Note: Modeling reaction required for intercellular transport, gene unknown

364. hexadecenoate (n-C16:1) transport, cytoplasm-lipid particle
   palmitoleate [cytoplasm] <=> palmitoleate [lipid particle]
   Note: Modeling reaction required for intercellular transport, gene unknown

365. palmitoleate transport, cell envelope-cytoplasm
   palmitoleate [cell envelope] <=> palmitoleate [cytoplasm]
   Note: Modeling reaction required for intercellular transport, gene unknown

366. hydrogen peroxide transport
   hydrogen peroxide [cytoplasm] <=> hydrogen peroxide [nucleus]
   Note: Modeling reaction required for intercellular transport, gene unknown

367. hydroxymethylglutaryl-CoA transport
   3-hydroxy-3-methylglutaryl-CoA [cytoplasm] <=> 3-hydroxy-3-methylglutaryl-CoA [mitochondrion]
   Note: Modeling reaction required for intercellular transport, gene unknown

368. hypoxanthine transport
   hypoxanthine [extracellular] <=> hypoxanthine [cytoplasm]
   Note: Modeling reaction required for intercellular transport, gene unknown

369. indole-3-acetaldehyde transport
   indol-3-ylacetaldehyde [cytoplasm] <=> indol-3-ylacetaldehyde [mitochondrion]
   Note: Modeling reaction required for intercellular transport, gene unknown

370. indole-3-acetaldehyde transport
   indol-3-ylacetaldehyde [cytoplasm] <=> indol-3-ylacetaldehyde [extracellular]
   Note: Modeling reaction required for intercellular transport, gene unknown

371. indole-3-acetate transport
   indole-3-acetate [cytoplasm] <=> indole-3-acetate [mitochondrion]
   Note: Modeling reaction required for intercellular transport, gene unknown

372. inosine transport
   inosine [extracellular] => inosine [cytoplasm]
   Note: Modeling reaction required for intercellular transport, gene unknown

373. IPC transport
   inositol-P-ceramide A (C24) [Golgi] <=> inositol-P-ceramide A (C24) [endoplasmic reticulum]
   Note: Modeling reaction required for intercellular transport, gene unknown

374. IPC transport
   inositol-P-ceramide B (C24) [Golgi] <=> inositol-P-ceramide B (C24) [endoplasmic reticulum]
   Note: Modeling reaction required for intercellular transport, gene unknown

375. IPC transport
   inositol-P-ceramide B' (C24) [Golgi] <=> inositol-P-ceramide B' (C24) [endoplasmic reticulum]
   Note: Modeling reaction required for intercellular transport, gene unknown

376. IPC transport
   inositol-P-ceramide C (C24) [Golgi] <=> inositol-P-ceramide C (C24) [endoplasmic reticulum]
   Note: Modeling reaction required for intercellular transport, gene unknown

377. IPC transport
   inositol-P-ceramide D (C24) [Golgi] <=> inositol-P-ceramide D (C24) [endoplasmic reticulum]
   Note: Modeling reaction required for intercellular transport, gene unknown

378. IPC transport
   inositol-P-ceramide A (C26) [Golgi] <=> inositol-P-ceramide A (C26) [endoplasmic reticulum]
   Note: Modeling reaction required for intercellular transport, gene unknown

379. IPC transport
   inositol-P-ceramide B (C26) [Golgi] <=> inositol-P-ceramide B (C26) [endoplasmic reticulum]
   Note: Modeling reaction required for intercellular transport, gene unknown

380. IPC transport
   inositol-P-ceramide B' (C26) [Golgi] <=> inositol-P-ceramide B' (C26) [endoplasmic reticulum]
   Note: Modeling reaction required for intercellular transport, gene unknown

381. IPC transport
   inositol-P-ceramide C (C26) [Golgi] <=> inositol-P-ceramide C (C26) [endoplasmic reticulum]
   Note: Modeling reaction required for intercellular transport, gene unknown

382. IPC transport
   inositol-P-ceramide D (C26) [Golgi] <=> inositol-P-ceramide D (C26) [endoplasmic reticulum]
   Note: Modeling reaction required for intercellular transport, gene unknown

383. L-alanine transport
   L-alanine [mitochondrion] => L-alanine [cytoplasm]
   Note: Modeling reaction required for intercellular transport, gene unknown

384. L-arabinitol transport
   L-arabinitol [extracellular] <=> L-arabinitol [cytoplasm]
   Note: Modeling reaction required for intercellular transport, gene unknown

385. L-arabinoase transport
   L-arabinose [extracellular] <=> L-arabinose [cytoplasm]
   Note: Modeling reaction required for intercellular transport, gene unknown

386. L-carnitine transport
   (R)-carnitine [mitochondrion] => (R)-carnitine [cytoplasm]
   Note: Modeling reaction required for intercellular transport, gene unknown

387. L-erythro-4-hydroxyglutamate transport
   erythro-4-hydroxy-L-glutamic acid [cytoplasm] <=> erythro-4-hydroxy-L-glutamic acid [mitochondrion]
   Note: Modeling reaction required for intercellular transport, gene unknown

388. L-erythro-4-hydroxyglutamate transport
   erythro-4-hydroxy-L-glutamic acid [cytoplasm] <=> erythro-4-hydroxy-L-glutamic acid [peroxisome]
   Note: Modeling reaction required for intercellular transport, gene unknown

389. L-glutamate 5-semialdehyde dehydratase
   L-glutamic 5-semialdehyde <=> 1-pyrroline-5-carboxylate + H+ + H2O  (cytoplasm)
   Note: Identified by MENECO to produce biomass components

390. L-homoserine transport
   L-homoserine [extracellular] <=> L-homoserine [cytoplasm]
   Note: Modeling reaction required for intercellular transport, gene unknown

391. L-isoleucine transport
   L-isoleucine [mitochondrion] => L-isoleucine [cytoplasm]
   Note: Modeling reaction required for intercellular transport, gene unknown

392. L-sorbitol transport
   L-glucitol [extracellular] <=> L-glucitol [cytoplasm]
   Note: Modeling reaction required for intercellular transport, gene unknown

393. L-sorbose transport
   L-sorbose [extracellular] <=> L-sorbose [cytoplasm]
   Note: Modeling reaction required for intercellular transport, gene unknown

394. M(IP)2C transport
   inositol phosphomannosylinositol phosphoceramide A (C24) [Golgi] <=> inositol phosphomannosylinositol phosphoceramide A (C24) [endoplasmic reticulum]
   Note: Modeling reaction required for intercellular transport, gene unknown

395. M(IP)2C transport
   inositol phosphomannosylinositol phosphoceramide B (C24) [Golgi] <=> inositol phosphomannosylinositol phosphoceramide B (C24) [endoplasmic reticulum]
   Note: Modeling reaction required for intercellular transport, gene unknown

396. M(IP)2C transport
   inositol phosphomannosylinositol phosphoceramide B' (C24) [Golgi] <=> inositol phosphomannosylinositol phosphoceramide B' (C24) [endoplasmic reticulum]
   Note: Modeling reaction required for intercellular transport, gene unknown

397. M(IP)2C transport
   inositol phosphomannosylinositol phosphoceramide C (C24) [Golgi] <=> inositol phosphomannosylinositol phosphoceramide C (C24) [endoplasmic reticulum]
   Note: Modeling reaction required for intercellular transport, gene unknown

398. M(IP)2C transport
   inositol phosphomannosylinositol phosphoceramide D (C24) [Golgi] <=> inositol phosphomannosylinositol phosphoceramide D (C24) [endoplasmic reticulum]
   Note: Modeling reaction required for intercellular transport, gene unknown

399. M(IP)2C transport
   inositol phosphomannosylinositol phosphoceramide A (C26) [Golgi] <=> inositol phosphomannosylinositol phosphoceramide A (C26) [endoplasmic reticulum]
   Note: Modeling reaction required for intercellular transport, gene unknown

400. M(IP)2C transport
   inositol phosphomannosylinositol phosphoceramide B (C26) [Golgi] <=> inositol phosphomannosylinositol phosphoceramide B (C26) [endoplasmic reticulum]
   Note: Modeling reaction required for intercellular transport, gene unknown

401. M(IP)2C transport
   inositol phosphomannosylinositol phosphoceramide B' (C26) [Golgi] <=> inositol phosphomannosylinositol phosphoceramide B' (C26) [endoplasmic reticulum]
   Note: Modeling reaction required for intercellular transport, gene unknown

402. M(IP)2C transport
   inositol phosphomannosylinositol phosphoceramide C (C26) [Golgi] <=> inositol phosphomannosylinositol phosphoceramide C (C26) [endoplasmic reticulum]
   Note: Modeling reaction required for intercellular transport, gene unknown

403. M(IP)2C transport
   inositol phosphomannosylinositol phosphoceramide D (C26) [Golgi] <=> inositol phosphomannosylinositol phosphoceramide D (C26) [endoplasmic reticulum]
   Note: Modeling reaction required for intercellular transport, gene unknown

404. mannan transport
   mannan [cytoplasm] <=> mannan [endoplasmic reticulum]
   Note: Modeling reaction required for intercellular transport, gene unknown

405. methionine transport
   L-methionine [mitochondrion] => L-methionine [cytoplasm]
   Note: Modeling reaction required for intercellular transport, gene unknown

406. MIPC transport
   mannosylinositol phosphorylceramide A (C24) [Golgi] <=> mannosylinositol phosphorylceramide A (C24) [endoplasmic reticulum]
   Note: Modeling reaction required for intercellular transport, gene unknown

407. MIPC transport
   mannosylinositol phosphorylceramide B (C24) [Golgi] <=> mannosylinositol phosphorylceramide B (C24) [endoplasmic reticulum]
   Note: Modeling reaction required for intercellular transport, gene unknown

408. MIPC transport
   mannosylinositol phosphorylceramide B' (C24) [Golgi] <=> mannosylinositol phosphorylceramide B' (C24) [endoplasmic reticulum]
   Note: Modeling reaction required for intercellular transport, gene unknown

409. MIPC transport
   mannosylinositol phosphorylceramide C (C24) [Golgi] <=> mannosylinositol phosphorylceramide C (C24) [endoplasmic reticulum]
   Note: Modeling reaction required for intercellular transport, gene unknown

410. MIPC transport
   mannosylinositol phosphorylceramide D (C24) [Golgi] <=> mannosylinositol phosphorylceramide D (C24) [endoplasmic reticulum]
   Note: Modeling reaction required for intercellular transport, gene unknown

411. MIPC transport
   mannosylinositol phosphorylceramide A (C26) [Golgi] <=> mannosylinositol phosphorylceramide A (C26) [endoplasmic reticulum]
   Note: Modeling reaction required for intercellular transport, gene unknown

412. MIPC transport
   mannosylinositol phosphorylceramide B (C26) [Golgi] <=> mannosylinositol phosphorylceramide B (C26) [endoplasmic reticulum]
   Note: Modeling reaction required for intercellular transport, gene unknown

413. MIPC transport
   mannosylinositol phosphorylceramide B' (C26) [Golgi] <=> mannosylinositol phosphorylceramide B' (C26) [endoplasmic reticulum]
   Note: Modeling reaction required for intercellular transport, gene unknown

414. MIPC transport
   mannosylinositol phosphorylceramide C (C26) [Golgi] <=> mannosylinositol phosphorylceramide C (C26) [endoplasmic reticulum]
   Note: Modeling reaction required for intercellular transport, gene unknown

415. MIPC transport
   mannosylinositol phosphorylceramide D (C26) [Golgi] <=> mannosylinositol phosphorylceramide D (C26) [endoplasmic reticulum]
   Note: Modeling reaction required for intercellular transport, gene unknown

416. NADPH transport
   NADPH [cytoplasm] <=> NADPH [endoplasmic reticulum]
   Note: Modeling reaction required for intercellular transport, gene unknown

417. NH3 transport
   ammonium [cytoplasm] <=> ammonium [mitochondrion]
   Note: Modeling reaction required for intercellular transport, gene unknown

418. nicotinamide diffusion
   nicotinamide [cytoplasm] <=> nicotinamide [nucleus]
   Note: Modeling reaction required for intercellular transport, gene unknown

419. NMN transport
   NMN [extracellular] => NMN [cytoplasm]
   Note: Modeling reaction required for intercellular transport, gene unknown

420. NMN transport
   NMN [cytoplasm] <=> NMN [nucleus]
   Note: Modeling reaction required for intercellular transport, gene unknown

421. NMN transport
   NMN [cytoplasm] <=> NMN [peroxisome]
   Note: Modeling reaction required for intercellular transport, gene unknown

422. O2 transport
   oxygen [cytoplasm] <=> oxygen [endoplasmic reticulum]
   Note: Modeling reaction required for intercellular transport, gene unknown

423. O2 transport
   oxygen [cytoplasm] <=> oxygen [mitochondrion]
   Note: Modeling reaction required for intercellular transport, gene unknown

424. O2 transport
   oxygen [extracellular] <=> oxygen [cytoplasm]
   Note: Modeling reaction required for intercellular transport, gene unknown

425. O2 transport
   oxygen [cytoplasm] <=> oxygen [peroxisome]
   Note: Modeling reaction required for intercellular transport, gene unknown

426. octadecanoate (n-C18:0) transport
   stearate [extracellular] <=> stearate [cytoplasm]
   Note: Modeling reaction required for intercellular transport, gene unknown

427. octadecanoate (n-C18:0) transport
   stearate [cytoplasm] <=> stearate [peroxisome]
   Evidence: PMID 8993619
   Note: Modeling reaction required for intercellular transport, gene unknown

428. stearate transport, cytoplasm-ER membrane
   stearate [cytoplasm] <=> stearate [endoplasmic reticulum membrane]
   Note: Modeling reaction required for intercellular transport, gene unknown

429. octadecanoate (n-C18:0) transport, cytoplasm-lipid particle
   stearate [cytoplasm] <=> stearate [lipid particle]
   Note: Modeling reaction required for intercellular transport, gene unknown

430. stearate transport, cell envelope-cytoplasm
   stearate [cell envelope] <=> stearate [cytoplasm]
   Note: Modeling reaction required for intercellular transport, gene unknown

431. stearate transport, mitochondrial membrane-cytoplasm
   stearate [mitochondrial membrane] <=> stearate [cytoplasm]
   Note: Modeling reaction required for intercellular transport, gene unknown

432. oxaloacetate transport
   oxaloacetate [cytoplasm] <=> oxaloacetate [extracellular]
   Note: Modeling reaction required for intercellular transport, gene unknown

433. palmitoyl-CoA transport
   palmitoyl-CoA [cytoplasm] <=> palmitoyl-CoA [endoplasmic reticulum]
   Note: Modeling reaction required for intercellular transport, gene unknown

434. panthetheine 4'-phosphate transport
   pantetheine 4'-phosphate [cytoplasm] <=> pantetheine 4'-phosphate [mitochondrion]
   Note: Modeling reaction required for intercellular transport, gene unknown

435. phenylacetaldehyde transport
   phenylacetaldehyde [cytoplasm] <=> phenylacetaldehyde [extracellular]
   Note: Modeling reaction required for intercellular transport, gene unknown

436. phenylacetaldehyde transport
   phenylacetaldehyde [cytoplasm] <=> phenylacetaldehyde [mitochondrion]
   Note: Modeling reaction required for intercellular transport, gene unknown

437. phosphate transport
   phosphate [cytoplasm] <=> phosphate [vacuole]
   Note: Modeling reaction required for intercellular transport, gene unknown

438. protoporphyrinogen IX transport
   protoporphyrinogen [cytoplasm] <=> protoporphyrinogen [mitochondrion]
   Note: Modeling reaction required for intercellular transport, gene unknown

439. PRPP transport
   PRPP [cytoplasm] <=> PRPP [mitochondrion]
   Note: Modeling reaction required for intercellular transport, gene unknown

440. pyrophosphate transport
   diphosphate [cytoplasm] <=> diphosphate [mitochondrion]
   Note: Modeling reaction required for intercellular transport, gene unknown

441. quinolinate transport
   quinolinate [cytoplasm] <=> quinolinate [mitochondrion]
   Note: Modeling reaction required for intercellular transport, gene unknown

442. reduced thioredoxin transport
   TRX1 [cytoplasm] <=> TRX1 [peroxisome]
   Note: Modeling reaction required for intercellular transport, gene unknown

443. riboflavin transport
   riboflavin [extracellular] => riboflavin [cytoplasm]
   Note: Modeling reaction required for intercellular transport, gene unknown

444. riboflavin transport
   riboflavin [cytoplasm] => riboflavin [mitochondrion]
   Note: Modeling reaction required for intercellular transport, gene unknown

445. ribose transporter
   D-ribose [extracellular] => D-ribose [cytoplasm]
   Note: Modeling reaction required for intercellular transport, gene unknown

446. squalene transport
   squalene [cytoplasm] <=> squalene [endoplasmic reticulum]
   Note: Modeling reaction required for intercellular transport, gene unknown

447. squalene-2,3-epoxide transport
   (S)-2,3-epoxysqualene [endoplasmic reticulum] <=> (S)-2,3-epoxysqualene [cytoplasm]
   Note: Modeling reaction required for intercellular transport, gene unknown

448. thymidine transport
   thymidine [extracellular] => thymidine [cytoplasm]
   Note: Modeling reaction required for intercellular transport, gene unknown

449. trehalose transporter
   H+ [cytoplasm] + trehalose [cytoplasm] <=> H+ [extracellular] + trehalose [extracellular]
   Genes: YALI0A14212g or YALI0B00396g
   Evidence: PMID 10957961
   Note: Reaction included due to orthology with S. cerevisiae gene, added by getModelFromHomology

450. trehalose vacuolar transport
   trehalose [cytoplasm] <=> trehalose [vacuole]
   Note: Modeling reaction required for intercellular transport, gene unknown

451. tryptophol transport
   tryptophol [cytoplasm] <=> tryptophol [extracellular]
   Note: Modeling reaction required for intercellular transport, gene unknown

452. tryptophol transport
   tryptophol [cytoplasm] <=> tryptophol [mitochondrion]
   Note: Modeling reaction required for intercellular transport, gene unknown

453. water diffusion
   H2O [cytoplasm] <=> H2O [endoplasmic reticulum]
   Note: Modeling reaction required for intercellular transport, gene unknown

454. water diffusion
   H2O [cytoplasm] <=> H2O [Golgi]
   Note: Modeling reaction required for intercellular transport, gene unknown

455. water diffusion
   H2O [cytoplasm] <=> H2O [mitochondrion]
   Note: Modeling reaction required for intercellular transport, gene unknown

456. water diffusion
   H2O [cytoplasm] <=> H2O [nucleus]
   Note: Modeling reaction required for intercellular transport, gene unknown

457. water diffusion
   H2O [cytoplasm] <=> H2O [peroxisome]
   Note: Modeling reaction required for intercellular transport, gene unknown

458. water diffusion
   H2O [cytoplasm] <=> H2O [vacuole]
   Note: Modeling reaction required for intercellular transport, gene unknown

459. xanthine transport
   9H-xanthine [extracellular] <=> 9H-xanthine [cytoplasm]
   Note: Modeling reaction required for intercellular transport, gene unknown

460. xanthine phosphoribosyltransferase, EC 2.4.2.-
   9H-xanthine + PRPP => diphosphate + xanthosine-5-phosphate  (cytoplasm)
   Genes: YALI0E16753g
   Note: Reaction included due to orthology and bidirectional BLAST with S. cerevisiae gene, added by getModelFromHomology

461. xanthosine transport
   xanthosine [extracellular] => xanthosine [cytoplasm]
   Note: Modeling reaction required for intercellular transport, gene unknown

462. xylitol transport
   xylitol [extracellular] <=> xylitol [cytoplasm]
   Note: Modeling reaction required for intercellular transport, gene unknown

463. coenzyme A transport
   CoA [cytoplasm] <=> CoA [lipid particle]
   Evidence: PMID 22672422
   Note: Modeling reaction required for intercellular transport, gene unknown

464. 14-demethyllanosterol transport
   14-demethyllanosterol [extracellular] <=> 14-demethyllanosterol [cytoplasm]
   Note: Modeling reaction required for intercellular transport, gene unknown

465. ergosta-5,7,22,24(28)-tetraen-3beta-ol transport
   ergosta-5,7,22,24(28)-tetraen-3beta-ol [extracellular] <=> ergosta-5,7,22,24(28)-tetraen-3beta-ol [cytoplasm]
   Note: Modeling reaction required for intercellular transport, gene unknown

466. ergosta-5,6,22,24,(28)-tetraen-3beta-ol transport
   ergosta-5,7,22,24(28)-tetraen-3beta-ol [cytoplasm] <=> ergosta-5,7,22,24(28)-tetraen-3beta-ol [endoplasmic reticulum]
   Note: Modeling reaction required for intercellular transport, gene unknown

467. 3-hydroxyacyl-thioester dehydratase (trans-but-2-enoyl-ACP), EC 4.2.1.-
   3-hydroxybutanoyl-ACP <=> H2O + trans-but-2-enoyl-ACP  (mitochondrion)
   Genes: YALI0A19096g
   Evidence: PMID 15387819
   Note: Reaction included due to orthology with S. cerevisiae gene, added by getModelFromHomology

468. 3-hydroxyacyl-thioester dehydratase (trans-hex-2-enoyl-ACP), EC 4.2.1.-
   3-hydroxyhexanoyl-ACP <=> H2O + trans-hex-2-enoyl-ACP  (mitochondrion)
   Genes: YALI0A19096g
   Evidence: PMID 15387819
   Note: Reaction included due to orthology with S. cerevisiae gene, added by getModelFromHomology

469. 3-hydroxyacyl-thioester dehydratase (trans-oct-2-enoyl-ACP), EC 4.2.1.-
   3-hydroxyoctanoyl-ACP <=> H2O + trans-oct-2-enoyl-ACP  (mitochondrion)
   Genes: YALI0A19096g
   Evidence: PMID 15387819
   Note: Reaction included due to orthology with S. cerevisiae gene, added by getModelFromHomology

470. octanoate (n-C8:0) transport
   octanoate [extracellular] <=> octanoate [cytoplasm]
   Note: Modeling reaction required for intercellular transport, gene unknown

471. fatty acid transport
   octanoate [cytoplasm] <=> octanoate [peroxisome]
   Note: Modeling reaction required for intercellular transport, gene unknown

472. decanoate (n-C10:0) transport
   decanoate [extracellular] <=> decanoate [cytoplasm]
   Note: Modeling reaction required for intercellular transport, gene unknown

473. fatty acid transport
   decanoate [cytoplasm] <=> decanoate [peroxisome]
   Note: Modeling reaction required for intercellular transport, gene unknown

474. laurate (n-C12:0) transport
   laurate [extracellular] <=> laurate [cytoplasm]
   Note: Modeling reaction required for intercellular transport, gene unknown

475. fatty acid transport
   laurate [cytoplasm] <=> laurate [peroxisome]
   Note: Modeling reaction required for intercellular transport, gene unknown

476. laurate transport, cytoplasm-ER membrane
   laurate [cytoplasm] <=> laurate [endoplasmic reticulum membrane]
   Note: Modeling reaction required for intercellular transport, gene unknown

477. laurate transport, ER membrane-lipid particle
   laurate [endoplasmic reticulum membrane] <=> laurate [lipid particle]
   Note: Modeling reaction required for intercellular transport, gene unknown

478. butyrate (n-C4:0) transport
   butyrate [extracellular] <=> butyrate [cytoplasm]
   Note: Modeling reaction required for intercellular transport, gene unknown

479. butyrate (n-C4:0) transport, cytoplasm-peroxisome
   butyrate [cytoplasm] <=> butyrate [peroxisome]
   Note: Modeling reaction required for intercellular transport, gene unknown

480. hexanoate (n-C6:0) transport
   hexanoate [extracellular] <=> hexanoate [cytoplasm]
   Note: Modeling reaction required for intercellular transport, gene unknown

481. hexanoate (n-C6:0) transport, cytoplasm-peroxisome
   hexanoate [cytoplasm] <=> hexanoate [peroxisome]
   Note: Modeling reaction required for intercellular transport, gene unknown

482. octadecenoate (n-C18:1) transport
   oleate [extracellular] <=> oleate [cytoplasm]
   Note: Modeling reaction required for intercellular transport, gene unknown

483. octadecenoate (n-C18:1) transport, cytoplasm-peroxisome
   oleate [cytoplasm] <=> oleate [peroxisome]
   Note: Modeling reaction required for intercellular transport, gene unknown

484. oleate transport, cytoplasm-ER membrane
   oleate [cytoplasm] <=> oleate [endoplasmic reticulum membrane]
   Note: Modeling reaction required for intercellular transport, gene unknown

485. octadecenoate (n-C18:1) transport, cytoplasm-lipid particle
   oleate [cytoplasm] <=> oleate [lipid particle]
   Note: Modeling reaction required for intercellular transport, gene unknown

486. oleate transport, cell envelope-cytoplasm
   oleate [cell envelope] <=> oleate [cytoplasm]
   Note: Modeling reaction required for intercellular transport, gene unknown

487. fatty-acid--CoA ligase (behenate), ER membrane
   CoA + ATP + behenate <=> docosanoyl-CoA + AMP + diphosphate  (endoplasmic reticulum membrane)
   Genes: YALI0E16016g
   Evidence: PMID 22345606
   Note: Reaction included due to orthology and bidirectional BLAST with S. cerevisiae gene, added by getModelFromHomology

488. docosanoyl-CoA transport, cytoplasm-ER membrane
   docosanoyl-CoA [cytoplasm] <=> docosanoyl-CoA [endoplasmic reticulum membrane]
   Note: Modeling reaction required for intercellular transport, gene unknown

489. fatty-acid--CoA ligase (behenate), lipid particle
   CoA + ATP + behenate <=> diphosphate + AMP + docosanoyl-CoA  (lipid particle)
   Genes: YALI0E16016g
   Evidence: PMID 22345606
   Note: Reaction included due to orthology and bidirectional BLAST with S. cerevisiae gene, added by getModelFromHomology

490. docosanoyl-CoA transport, lipid particle-cytoplasm
   docosanoyl-CoA [lipid particle] <=> docosanoyl-CoA [cytoplasm]
   Note: Modeling reaction required for intercellular transport, gene unknown

491. docosanoyl-CoA transport, cell envelope-cytoplasm
   docosanoyl-CoA [cell envelope] <=> docosanoyl-CoA [cytoplasm]
   Note: Modeling reaction required for intercellular transport, gene unknown

492. 2-enoyl-CoA hydratase (3-hydroxydecanoyl-CoA), EC 1.1.1.n12, 4.2.1.119
   H2O + trans-dec-2-enoyl-CoA => (R)-3-hydroxydecanoyl-CoA  (peroxisome)
   Genes: YALI0E15378g
   Evidence: PMID 12697341
   Note: Reaction included due to bidirectional BLAST with S. cerevisiae gene, added by getModelFromHomology

493. 3-hydroxyacyl-CoA dehydrogenase (3-oxodecanoyl-CoA), EC 1.1.1.n12, 4.2.1.119
   NAD + (R)-3-hydroxydecanoyl-CoA => 3-oxodecanoyl-CoA + H+ + NADH  (peroxisome)
   Genes: YALI0E15378g
   Evidence: PMID 12697341
   Note: Reaction included due to bidirectional BLAST with S. cerevisiae gene, added by getModelFromHomology

494. 2-enoyl-CoA hydratase (3-hydroxydodecanoyl-CoA), EC 1.1.1.n12, 4.2.1.119
   H2O + trans-dodec-2-enoyl-CoA => (R)-3-hydroxylauroyl-CoA  (peroxisome)
   Genes: YALI0E15378g
   Evidence: PMID 12697341
   Note: Reaction included due to bidirectional BLAST with S. cerevisiae gene, added by getModelFromHomology

495. 3-hydroxyacyl-CoA dehydrogenase (3-oxododecanoyl-CoA), EC 1.1.1.n12, 4.2.1.119
   NAD + (R)-3-hydroxylauroyl-CoA => 3-oxolauroyl-CoA + H+ + NADH  (peroxisome)
   Genes: YALI0E15378g
   Evidence: PMID 12697341
   Note: Reaction included due to bidirectional BLAST with S. cerevisiae gene, added by getModelFromHomology

496. 2-enoyl-CoA hydratase (3-hydroxytetradecanoyl-CoA), EC 1.1.1.n12, 4.2.1.119
   H2O + trans-tetradec-2-enoyl-CoA => (S)-3-hydroxytetradecanoyl-CoA  (peroxisome)
   Genes: YALI0E15378g
   Evidence: PMID 12697341
   Note: Reaction included due to bidirectional BLAST with S. cerevisiae gene, added by getModelFromHomology

497. 3-hydroxyacyl-CoA dehydrogenase (3-oxotetradecanoyl-CoA), EC 1.1.1.n12, 4.2.1.119
   NAD + (S)-3-hydroxytetradecanoyl-CoA => 3-oxotetradecanoyl-CoA + H+ + NADH  (peroxisome)
   Genes: YALI0E15378g
   Note: Reaction included due to bidirectional BLAST with S. cerevisiae gene, added by getModelFromHomology

498. 2-enoyl-CoA hydratase (3-hydroxyhexadecanoyl-CoA), EC 1.1.1.n12, 4.2.1.119
   H2O + hexadec-2-enoyl-CoA => (S)-3-hydroxypalmitoyl-CoA  (peroxisome)
   Genes: YALI0E15378g
   Evidence: PMID 12697341
   Note: Reaction included due to bidirectional BLAST with S. cerevisiae gene, added by getModelFromHomology

499. 3-hydroxyacyl-CoA dehydrogenase (3-oxohexadecanoyl-CoA), EC 1.1.1.n12, 4.2.1.119
   NAD + (S)-3-hydroxypalmitoyl-CoA => 3-oxopalmitoyl-CoA + H+ + NADH  (peroxisome)
   Genes: YALI0E15378g
   Evidence: PMID 12697341
   Note: Reaction included due to bidirectional BLAST with S. cerevisiae gene, added by getModelFromHomology

500. 2-enoyl-CoA hydratase (3-hydroxyoctadecanoyl-CoA), EC 1.1.1.n12, 4.2.1.119
   H2O + trans-octadec-2-enoyl-CoA => 3-hydroxyoctadecanoyl-CoA  (peroxisome)
   Genes: YALI0E15378g
   Evidence: PMID 12697341
   Note: Reaction included due to bidirectional BLAST with S. cerevisiae gene, added by getModelFromHomology

501. 3-hydroxyacyl-CoA dehydrogenase (3-oxooctadecanoyl-CoA), EC 1.1.1.n12, 4.2.1.119
   NAD + 3-hydroxyoctadecanoyl-CoA => 3-oxooctadecanoyl-CoA + H+ + NADH  (peroxisome)
   Genes: YALI0E15378g
   Evidence: PMID 12697341
   Note: Reaction included due to bidirectional BLAST with S. cerevisiae gene, added by getModelFromHomology

502. 2-enoyl-CoA hydratase (3-hydroxyhexacosanoyl-CoA), EC 1.1.1.n12, 4.2.1.119
   H2O + trans-hexacos-2-enoyl-CoA => (S)-3-hydroxyhexacosanoyl-CoA  (peroxisome)
   Genes: YALI0E15378g
   Evidence: PMID 12697341
   Note: Reaction included due to bidirectional BLAST with S. cerevisiae gene, added by getModelFromHomology

503. 3-hydroxyacyl-CoA dehydrogenase (3-oxohexacosanoyl-CoA), EC 1.1.1.n12, 4.2.1.119
   NAD + (S)-3-hydroxyhexacosanoyl-CoA => 3-oxohexacosanoyl-CoA + H+ + NADH  (peroxisome)
   Genes: YALI0E15378g
   Evidence: PMID 12697341
   Note: Reaction included due to bidirectional BLAST with S. cerevisiae gene, added by getModelFromHomology

504. 2-enoyl-CoA hydratase (3-hydroxybutanoyl-CoA), EC 1.1.1.n12, 4.2.1.119
   H2O + trans-but-2-enoyl-CoA => (R)-3-hydroxybutanoyl-CoA  (peroxisome)
   Genes: YALI0E15378g
   Evidence: PMID 12697341
   Note: Reaction included due to bidirectional BLAST with S. cerevisiae gene, added by getModelFromHomology

505. 3-hydroxyacyl-CoA dehydrogenase (3-oxobutanoyl-CoA), EC 1.1.1.n12, 4.2.1.119
   NAD + (R)-3-hydroxybutanoyl-CoA => H+ + acetoacetyl-CoA + NADH  (peroxisome)
   Genes: YALI0E15378g
   Evidence: PMID 12697341
   Note: Reaction included due to bidirectional BLAST with S. cerevisiae gene, added by getModelFromHomology